Path2Models BMID000000140700: Biosynthesis of siderophore group nonribosomal peptides
Organism: Burkholderia pseudomallei (strain K96243)
4 reactions and 5 genes.
The model assigns no subsystems; reactions are grouped by the KEGG pathway of their KEGG reaction, so a group may be only a fragment of its pathway. Arrows are two-way because the pipeline did not curate directions.

- chorismate(2-) ⇌ isochorismate(2-) in the intracellular. chorismate hydroxymutase (EC 5.4.4.2, 5.4.99.6), encoded by BPSS0581 or MetaCyc_GJNI_4131_MONOMER.
- pyruvate + salicylate ⇌ isochorismate(2-) in the intracellular. isochorismate pyruvate-lyase (salicylate-forming) (EC 4.2.99.21), encoded by BPSS0582 or MetaCyc_GJNI_4132_MONOMER.
- H2O + isochorismate(2-) ⇌ 2,3-dihydroxy-2,3-dihydrobenzoate + pyruvate in the intracellular. Isochorismate pyruvate-hydrolase (EC 3.3.2.1), encoded by MetaCyc_GJNI_5736_MONOMER.
- H(+) + NADH(2-) + 2,3-dihydroxybenzoate ⇌ 2,3-dihydroxy-2,3-dihydrobenzoate + NAD(+) in the intracellular. 2,3-dihydro-2,3-dihydroxybenzoate:NAD+ oxidoreductase (EC 1.3.1.28), no gene assigned.